4-aminobutanoate degradation V in an organism or community that the file does not name
Subsystem of Clostridium_sp_M62 (aitorres2/Analysis-of-Metabolic-Interactions-in-a-Synthetic-Consortium-Including-Butyrogenic-Gut-Microbes), a genome-scale metabolic model of an organism or community that the file does not name. It holds 7 reactions and 6 genes.

1. L-Glutamate:NAD+ oxidoreductase (deaminating), EC 1.4.1.2
   H2O + NAD + L-Glutamate ⇌ H+ + NH3 + NADH + 2-Oxoglutarate  (cytosol)
   Genes: contig_36_183736_182387

2. Butyryl-CoA dehydrogenase (Etf complex), EC 1.3.1.109
   2 NADH + Crotonyl-CoA + 2 Oxidizedferredoxin → 2 NAD + Butyryl-CoA + 2 Reducedferredoxin  (cytosol)
   Genes: contig_34_78333_77320 and contig_34_79148_78369 and contig_34_80452_79301

3. Butanoyl-CoA:acetate CoA-transferase, EC 2.8.3.8
   Acetate + Butyryl-CoA ⇌ Acetyl-CoA + Butyrate  (cytosol)
   Genes: contig_16_206425_207723 or contig_34_84010_85347

4. Acetoacetyl-CoA:acetate CoA-transferase, EC 2.8.3.1, 2.8.3.8
   Acetate + Acetoacetyl-CoA ⇌ Acetyl-CoA + Acetoacetate  (cytosol)
   Genes: contig_16_206425_207723 or contig_34_84010_85347

5. 3-hydroxy-5-oxohexanoyl-CoA:acetate CoA-transferase, EC 2.8.3.1, 2.8.3.8
   H+ + Acetyl-CoA + 3-Hydroxy-5-oxohexanoate ⇌ Acetate + 3-Hydroxy-5-oxohexanoyl-CoA  (cytosol)
   Genes: contig_16_206425_207723 or contig_34_84010_85347

6. Acyl-CoA:acetate CoA-transferase, EC 2.8.3.1, 2.8.3.8
   Acetate + Acyl-CoA → H+ + Acetyl-CoA + Alkanate  (cytosol)
   Genes: contig_16_206425_207723 or contig_34_84010_85347

7. Acetyl-CoA:hexanoate-CoA transferase, EC 2.8.3.1, 2.8.3.8
   Acetyl-CoA + Hexanoate ⇌ Acetate + Hexanoyl-CoA  (cytosol)
   Genes: contig_16_206425_207723 or contig_34_84010_85347